One subsystem of 196620.5 (emmamglass/PATHGENN), a genome-scale metabolic model of Staphylococcus aureus subsp. aureus MW2: 3 reactions.
The model file names no subsystems; reactions are grouped by the subsystem or pathway that their identifiers have in BiGG, VMH, KEGG or MetaCyc, so a group may be only a fragment of its pathway.

reaction | equation | compartment | EC | gene rule | PMID
Acyl-Coa:Sn-Glycerol-3-Phosphate 1-O-Acyltransferase | strcoa + Glycerol-3-phosphate => 1-octadecanoyl-sn-glycerol 3-phosphate + CoA | cytosol | 2.3.1.15 | - | -
1-Acylglycerolphosphate Acyltransferase | strcoa + 1-octadecanoyl-sn-glycerol 3-phosphate => CoA + (2R)-2,3-bis(octadecanoyloxy)propyl phosphate | cytosol | 2.3.1.51 | - | -
Cytidine Diphosphoglyceride Pyrophosphorylase | (2R)-2,3-bis(octadecanoyloxy)propyl phosphate + CTP => CDP-1,2-dioctadecanoylglycerol + PPi | cytosol | 2.7.7.41 | - | -

Subsystem: superpathway of phospholipid biosynthesis I (bacteria)